Carbon metabolism - Geobacter sulfurreducens PCA
KEGG pathway gsu01200
Organism: Geobacter sulfurreducens PCA (Prokaryotes > Bacteria > Thermodesulfobacteriota > Geobacter)
The steps and any description are KEGG's general ones. This genome's genes are matched to them by orthology.
Class: Pathway map

Glycolysis (Embden-Meyerhof pathway), glucose => pyruvate (module M00001, complete in this genome)
Step 1: alpha-D-Glucose => alpha-D-Glucose 6-phosphate. ATP + alpha-D-Glucose <=> ADP + alpha-D-Glucose 6-phosphate (R01786, EC 2.7.1.2). Catalysed by glucokinase: GSU1702.
Step 2: alpha-D-Glucose 6-phosphate <=> D-Fructose 6-phosphate (R13199, EC 5.3.1.9). Catalysed by glucose-6-phosphate isomerase: pgi (GSU1311).
Step 3: D-Fructose 6-phosphate => D-Fructose 1,6-bisphosphate. ATP + D-Fructose 6-phosphate <=> ADP + D-Fructose 1,6-bisphosphate (R00756, EC 2.7.1.11). Catalysed by 6-phosphofructokinase 1: pfk-2 (GSU2068); ATP-dependent phosphofructokinase / diphosphate-dependent phosphofructokinase: pfk-1 (GSU1703).
Step 4: D-Fructose 1,6-bisphosphate <=> Glycerone phosphate + D-Glyceraldehyde 3-phosphate (R01068, EC 4.1.2.13). Catalysed by fructose-bisphosphate aldolase, class II: GSU1193, GSU1245.
Step 5: Glycerone phosphate <=> D-Glyceraldehyde 3-phosphate. D-Glyceraldehyde 3-phosphate <=> Glycerone phosphate (R01015, EC 5.3.1.1). Catalysed by triosephosphate isomerase (TIM): tpi (GSU3627).
Step 6: D-Glyceraldehyde 3-phosphate <=> 3-Phospho-D-glyceroyl phosphate. D-Glyceraldehyde 3-phosphate + Orthophosphate + NAD+ <=> 3-Phospho-D-glyceroyl phosphate + NADH + H+ (R01061, EC 1.2.1.12). Catalysed by glyceraldehyde 3-phosphate dehydrogenase (phosphorylating): gapA (GSU1629).
Step 7: 3-Phospho-D-glyceroyl phosphate <=> 3-Phospho-D-glycerate. ATP + 3-Phospho-D-glycerate <=> ADP + 3-Phospho-D-glyceroyl phosphate (R01512, EC 2.7.2.3). Catalysed by phosphoglycerate kinase: pgk (GSU3628).
Step 8: 3-Phospho-D-glycerate <=> 2-Phospho-D-glycerate. 2-Phospho-D-glycerate <=> 3-Phospho-D-glycerate (R01518, EC 5.4.2.11, 5.4.2.12). Catalysed by 2,3-bisphosphoglycerate-dependent phosphoglycerate mutase: gpmA (GSU1612); 2,3-bisphosphoglycerate-independent phosphoglycerate mutase: gpmI (GSU3207); 2,3-bisphosphoglycerate-independent phosphoglycerate mutase: GSU1818.
Step 9: 2-Phospho-D-glycerate <=> Phosphoenolpyruvate. 2-Phospho-D-glycerate <=> Phosphoenolpyruvate + H2O (R00658, EC 4.2.1.11). Catalysed by enolase 1/2/3: eno (GSU2286).
Step 10: Phosphoenolpyruvate => Pyruvate. ATP + Pyruvate <=> ADP + Phosphoenolpyruvate (R00200, EC 2.7.1.40). Catalysed by pyruvate kinase: pyk (GSU3331).

Citrate cycle (TCA cycle, Krebs cycle) (module M00009, complete in this genome)
Step 1: Acetyl-CoA + Oxaloacetate <=> Citrate. Citrate + CoA <=> Acetyl-CoA + H2O + Oxaloacetate (R00351, EC 2.3.3.1). Catalysed by citrate synthase: gltA (GSU1106).
Step 2: Citrate => Isocitrate. Citrate <=> cis-Aconitate + H2O (R01325, EC 4.2.1.3). Catalysed by aconitate hydratase: acnA (GSU0846), GSU2445; aconitate hydratase 2 / 2-methylisocitrate dehydratase: acnB (GSU1660). Then: Isocitrate <=> cis-Aconitate + H2O (R01900, EC 4.2.1.3). Catalysed by aconitate hydratase: acnA, GSU2445; aconitate hydratase 2 / 2-methylisocitrate dehydratase: acnB. Alternatively: Citrate <=> Isocitrate (R01324, EC 4.2.1.3). Catalysed by aconitate hydratase: acnA, GSU2445; aconitate hydratase 2 / 2-methylisocitrate dehydratase: acnB.
Step 3: Isocitrate => 2-Oxoglutarate. Isocitrate + NADP+ <=> Oxalosuccinate + NADPH + H+ (R01899, EC 1.1.1.42). Catalysed by isocitrate dehydrogenase: icd (GSU1465). Then: Oxalosuccinate <=> 2-Oxoglutarate + CO2 (R00268, EC 1.1.1.42). Catalysed by isocitrate dehydrogenase: icd. Alternatively: Isocitrate + NADP+ <=> 2-Oxoglutarate + CO2 + NADPH + H+ (R00267, EC 1.1.1.42). Catalysed by isocitrate dehydrogenase: icd.
Step 4: 2-Oxoglutarate + Enzyme N6-(lipoyl)lysine => [Dihydrolipoyllysine-residue succinyltransferase] S-succinyldihydrolipoyllysine. 2-Oxoglutarate + Thiamin diphosphate <=> 3-Carboxy-1-hydroxypropyl-ThPP + CO2 (R00621, EC 1.2.4.2). Catalysed by 2-oxoglutarate dehydrogenase E1 component: sucA (GSU2449). Then: 3-Carboxy-1-hydroxypropyl-ThPP + Enzyme N6-(lipoyl)lysine <=> [Dihydrolipoyllysine-residue succinyltransferase] S-succinyldihydrolipoyllysine + Thiamin diphosphate (R03316, EC 1.2.4.2). Catalysed by 2-oxoglutarate dehydrogenase E1 component: sucA. Alternatively: 2-Oxoglutarate + Enzyme N6-(lipoyl)lysine <=> [Dihydrolipoyllysine-residue succinyltransferase] S-succinyldihydrolipoyllysine + CO2 (R01700, EC 1.2.4.2). Catalysed by 2-oxoglutarate dehydrogenase E1 component: sucA.
Step 5: [Dihydrolipoyllysine-residue succinyltransferase] S-succinyldihydrolipoyllysine => Succinyl-CoA + Enzyme N6-(dihydrolipoyl)lysine. Succinyl-CoA + Enzyme N6-(dihydrolipoyl)lysine <=> CoA + [Dihydrolipoyllysine-residue succinyltransferase] S-succinyldihydrolipoyllysine (R02570, EC 2.3.1.61). Catalysed by 2-oxoglutarate dehydrogenase E2 component (dihydrolipoamide succinyltransferase): sucB (GSU2448).
Step 6: Enzyme N6-(dihydrolipoyl)lysine => Enzyme N6-(lipoyl)lysine. Enzyme N6-(dihydrolipoyl)lysine + NAD+ <=> Enzyme N6-(lipoyl)lysine + NADH + H+ (R07618, EC 1.8.1.4). Catalysed by dihydrolipoyl dehydrogenase: lpdA-1 (GSU2446), lpdA-2 (GSU2588).
Alternative to steps 4-5: 2-Oxoglutarate <=> Succinyl-CoA. 2 Reduced ferredoxin + Succinyl-CoA + CO2 + 2 H+ <=> 2 Oxidized ferredoxin + 2-Oxoglutarate + CoA (R01197, EC 1.2.7.11, 1.2.7.3). Catalysed by 2-oxoglutarate/2-oxoacid ferredoxin oxidoreductase subunit alpha: korA (GSU1468), vorA (GSU1861); 2-oxoglutarate/2-oxoacid ferredoxin oxidoreductase subunit beta: korB (GSU1469), vorB (GSU1860); 2-oxoglutarate ferredoxin oxidoreductase subunit delta: korD (GSU1467), vorD (GSU1862); 2-oxoglutarate ferredoxin oxidoreductase subunit gamma: korC (GSU1470), vorC (GSU1859).
Step 7: Succinyl-CoA <=> Succinate. ATP + Succinate + CoA <=> ADP + Orthophosphate + Succinyl-CoA (R00405, EC 6.2.1.5). Catalysed by succinyl-CoA synthetase alpha subunit: sucD (GSU1059); succinyl-CoA synthetase beta subunit: sucC (GSU1058).
Step 8: Succinate <=> Fumarate. Quinone + Succinate <=> Hydroquinone + Fumarate (R02164, EC 1.3.5.1). Catalysed by succinate dehydrogenase flavoprotein subunit: frdA (GSU1177); succinate dehydrogenase iron-sulfur subunit: frdB (GSU1178); succinate dehydrogenase cytochrome b subunit: frdC (GSU1176).
Step 9: Fumarate <=> (S)-Malate. (S)-Malate <=> Fumarate + H2O (R01082, EC 4.2.1.2). Catalysed by fumarate hydratase, class I: fumB (GSU0994).
Step 10: (S)-Malate <=> Oxaloacetate. (S)-Malate + NAD+ <=> Oxaloacetate + NADH + H+ (R00342, EC 1.1.1.37). Catalysed by malate dehydrogenase: mdh (GSU1466).

Pentose phosphate pathway, non-oxidative phase, fructose-6P => ribose-5P (module M00007, complete in this genome)
Step 1: D-Fructose 6-phosphate + D-Glyceraldehyde 3-phosphate <=> D-Erythrose 4-phosphate + D-Xylulose 5-phosphate (R01067, EC 2.2.1.1). Catalysed by transketolase: tklB (GSU2918), tklA (GSU2919), tkt (GSU3423).
Step 2: D-Erythrose 4-phosphate + D-Fructose 6-phosphate <=> Sedoheptulose 7-phosphate + D-Glyceraldehyde 3-phosphate. Sedoheptulose 7-phosphate + D-Glyceraldehyde 3-phosphate <=> D-Erythrose 4-phosphate + D-Fructose 6-phosphate (R08575, EC 2.2.1.2). Catalysed by transaldolase: GSU2977.
Step 3: Sedoheptulose 7-phosphate + D-Glyceraldehyde 3-phosphate <=> D-Ribose 5-phosphate + D-Xylulose 5-phosphate (R01641, EC 2.2.1.1). Catalysed by transketolase: tklB, tklA, tkt.
Step 4: D-Xylulose 5-phosphate <=> D-Ribulose 5-phosphate. D-Ribulose 5-phosphate <=> D-Xylulose 5-phosphate (R01529, EC 5.1.3.1). Catalysed by ribulose-phosphate 3-epimerase: rpe (GSU3374).
Step 5: D-Ribulose 5-phosphate <=> D-Ribose 5-phosphate. D-Ribose 5-phosphate <=> D-Ribulose 5-phosphate (R01056, EC 5.3.1.6). Catalysed by ribose 5-phosphate isomerase B: rpiB (GSU1606).

Glycine cleavage system (module M00621, complete in this genome)
Step 1: Glycine + Lipoylprotein <=> [Protein]-S8-aminomethyldihydrolipoyllysine + CO2 (R03425, EC 1.4.4.2). Catalysed by glycine cleavage system P protein (glycine dehydrogenase) subunit 1: gcvP1 (GSU0377); glycine cleavage system P protein (glycine dehydrogenase) subunit 2: gcvP2 (GSU0378).
Step 2: [Protein]-S8-aminomethyldihydrolipoyllysine + Tetrahydrofolate <=> Dihydrolipoylprotein + 5,10-Methylenetetrahydrofolate + Ammonia (R04125, EC 2.1.2.10). Catalysed by glycine cleavage system T protein (aminomethyltransferase): gcvT (GSU0375).
Step 3: Dihydrolipoylprotein => Lipoylprotein. Dihydrolipoylprotein + NAD+ <=> Lipoylprotein + NADH + H+ (R03815, EC 1.8.1.4). Catalysed by dihydrolipoyl dehydrogenase: lpdA-1, lpdA-2.
Step 4: From the substrate of step 2: Glycine + Tetrahydrofolate => Ammonia + 5,10-Methylenetetrahydrofolate. Glycine + Tetrahydrofolate + NAD+ <=> 5,10-Methylenetetrahydrofolate + Ammonia + CO2 + NADH + H+ (R01221, EC 1.4.1.27). Catalysed by glycine cleavage system P protein (glycine dehydrogenase) subunit 1: gcvP1; glycine cleavage system P protein (glycine dehydrogenase) subunit 2: gcvP2; dihydrolipoyl dehydrogenase: lpdA-1, lpdA-2; glycine cleavage system T protein (aminomethyltransferase): gcvT; glycine cleavage system H protein: gcvH-1 (GSU0376), gcvH-2 (GSU2018).

Pyruvate oxidation, pyruvate => acetyl-CoA (module M00307, complete in this genome)
Step 1: Pyruvate + Thiamin diphosphate => 2-(alpha-Hydroxyethyl)thiamine diphosphate. Pyruvate + Thiamin diphosphate <=> 2-(alpha-Hydroxyethyl)thiamine diphosphate + CO2 (R00014, EC 1.2.4.1). Catalysed by pyruvate dehydrogenase E1 component subunit alpha: pdhA (GSU2443), bkdA (GSU2654); pyruvate dehydrogenase E1 component subunit beta: pdhB (GSU2436), bkdB (GSU2655).
Step 2: 2-(alpha-Hydroxyethyl)thiamine diphosphate + Enzyme N6-(lipoyl)lysine <=> [Dihydrolipoyllysine-residue acetyltransferase] S-acetyldihydrolipoyllysine + Thiamin diphosphate (R03270, EC 1.2.4.1). Catalysed by pyruvate dehydrogenase E1 component subunit alpha: pdhA, bkdA; pyruvate dehydrogenase E1 component subunit beta: pdhB, bkdB.
Step 3: [Dihydrolipoyllysine-residue acetyltransferase] S-acetyldihydrolipoyllysine => Acetyl-CoA + Enzyme N6-(dihydrolipoyl)lysine. Acetyl-CoA + Enzyme N6-(dihydrolipoyl)lysine <=> CoA + [Dihydrolipoyllysine-residue acetyltransferase] S-acetyldihydrolipoyllysine (R02569, EC 2.3.1.12). Catalysed by pyruvate dehydrogenase E2 component (dihydrolipoyllysine-residue acetyltransferase): aceF (GSU2435), bkdF (GSU2656).
Alternative to steps 1-3: Pyruvate => Acetyl-CoA. Pyruvate + CoA + NAD+ <=> Acetyl-CoA + CO2 + NADH + H+ (R00209, EC 1.2.1.104). Catalysed by pyruvate dehydrogenase E1 component subunit alpha: pdhA, bkdA; pyruvate dehydrogenase E1 component subunit beta: pdhB, bkdB; dihydrolipoyl dehydrogenase: lpdA-1, lpdA-2; pyruvate dehydrogenase E2 component (dihydrolipoyllysine-residue acetyltransferase): aceF, bkdF. Alternatively: 2 Reduced ferredoxin + Acetyl-CoA + CO2 + 2 H+ <=> 2 Oxidized ferredoxin + Pyruvate + CoA (R01196, EC 1.2.7.1, 1.2.7.11). Catalysed by 2-oxoglutarate/2-oxoacid ferredoxin oxidoreductase subunit alpha: korA, vorA; 2-oxoglutarate/2-oxoacid ferredoxin oxidoreductase subunit beta: korB, vorB; pyruvate-ferredoxin/flavodoxin oxidoreductase: por (GSU0097). Alternatively: Pyruvate + CoA + Oxidized flavodoxin <=> Acetyl-CoA + CO2 + Reduced flavodoxin (R10866, EC 1.2.8.1). Catalysed by pyruvate-ferredoxin/flavodoxin oxidoreductase: por.
Step 4: Enzyme N6-(dihydrolipoyl)lysine => Enzyme N6-(lipoyl)lysine. Reaction R07618 (lpdA-1, lpdA-2), as in step 6 of module M00009.

Cysteine biosynthesis, serine => cysteine (module M00021, complete in this genome)
Step 1: L-Serine => O-Acetyl-L-serine. L-Serine + Acetyl-CoA <=> O-Acetyl-L-serine + CoA (R00586, EC 2.3.1.30). Catalysed by serine O-acetyltransferase: cysE-1 (GSU2572).
Step 2: O-Acetyl-L-serine + Hydrogen sulfide => L-Cysteine. O-Acetyl-L-serine + Hydrogen sulfide <=> L-Cysteine + Acetate (R00897, EC 2.5.1.47). Catalysed by cysteine synthase: cysK (GSU0535).

Phosphate acetyltransferase-acetate kinase pathway, acetyl-CoA => acetate (module M00579, complete in this genome)
Step 1: Acetyl-CoA <=> Acetyl phosphate. Acetyl-CoA + Orthophosphate <=> CoA + Acetyl phosphate (R00230, EC 2.3.1.8). Catalysed by phosphate acetyltransferase: pta (GSU2706).
Step 2: Acetyl phosphate <=> Acetate. ATP + Acetate <=> ADP + Acetyl phosphate (R00315, EC 2.7.2.1). Catalysed by acetate kinase: ackA (GSU2707), GSU3448.

CAM (Crassulacean acid metabolism), light (module M00169, complete in this genome)
Step 1: (S)-Malate <=> Pyruvate + CO2. (S)-Malate + NADP+ <=> Pyruvate + CO2 + NADPH + H+ (R00216, EC 1.1.1.40). Catalysed by malate dehydrogenase (oxaloacetate-decarboxylating)(NADP+): maeB (GSU1700).
Step 2: Pyruvate => Phosphoenolpyruvate. ATP + Pyruvate + Orthophosphate <=> AMP + Phosphoenolpyruvate + Diphosphate (R00206, EC 2.7.9.1). Catalysed by pyruvate, orthophosphate dikinase: ppdK (GSU0580).

Reductive citrate cycle (Arnon-Buchanan cycle) (module M00173, partly present)
Step 1: Acetyl-CoA <=> Pyruvate. Reaction R01196 (korA, vorA, korB, vorB, por), as in the alternative to steps 1-3 of module M00307. Alternatively: Reaction R10866 (por), as in the alternative to steps 1-3 of module M00307.
Step 2: Pyruvate => Phosphoenolpyruvate. ATP + Pyruvate + H2O <=> AMP + Phosphoenolpyruvate + Orthophosphate (R00199, EC 2.7.9.2). Catalysed by pyruvate, water dikinase: ppsA (GSU0803). Alternatively: Reaction R00206 (ppdK), as in step 2 of module M00169.
Step 3: Phosphoenolpyruvate => Oxaloacetate. Reaction R00345. No gene is listed for this step.
Alternative to steps 2-3: Pyruvate => Oxaloacetate. ATP + Pyruvate + HCO3- <=> ADP + Orthophosphate + Oxaloacetate (R00344, EC 6.4.1.1). Catalysed by pyruvate carboxylase: pyc (GSU2428).
Step 4: Oxaloacetate <=> (S)-Malate. Reaction R00342 (mdh), as in step 10 of module M00009.
Step 5: (S)-Malate <=> Fumarate. Reaction R01082 (fumB), as in step 9 of module M00009.
Step 6: Fumarate <=> Succinate. Reaction R02164 (frdA, frdB, frdC), as in step 8 of module M00009.
Step 7: Succinate <=> Succinyl-CoA. Reaction R00405 (sucD, sucC), as in step 7 of module M00009.
Step 8: Succinyl-CoA <=> 2-Oxoglutarate. Reaction R01197 (korA, vorA, korB, vorB, korD, vorD, korC, vorC), as in the alternative to steps 4-5 of module M00009.
Step 9: 2-Oxoglutarate <=> Isocitrate. Reaction R00267 (icd), as in step 3 of module M00009.
Step 10: Isocitrate => cis-Aconitate. Reaction R01900 (acnA, GSU2445, acnB), as in step 2 of module M00009.
Step 11: cis-Aconitate => Citrate. Reaction R01325 (acnA, GSU2445, acnB), as in step 2 of module M00009.
Step 12: Citrate => (3S)-Citryl-CoA. Reaction R01322. No gene is listed for this step.
Step 13: (3S)-Citryl-CoA => Oxaloacetate + Acetyl-CoA. Reaction R00354. No gene is listed for this step.

Reductive pentose phosphate cycle (Calvin cycle) (module M00165, partly present)
Step 1: CO2 + D-Ribulose 1,5-bisphosphate => 3-Phospho-D-glycerate. Reaction R00024. No gene is listed for this step.
Step 2: 3-Phospho-D-glycerate <=> 3-Phospho-D-glyceroyl phosphate. Reaction R01512 (pgk), as in step 7 of module M00001.
Step 3: 3-Phospho-D-glyceroyl phosphate <=> D-Glyceraldehyde 3-phosphate. Reaction R01061 (gapA), as in step 6 of module M00001.
Step 4: D-Glyceraldehyde 3-phosphate <=> Glycerone phosphate. Reaction R01015 (tpi), as in step 5 of module M00001.
Step 5: D-Glyceraldehyde 3-phosphate + Glycerone phosphate <=> D-Fructose 1,6-bisphosphate. Reaction R01068 (GSU1193, GSU1245), as in step 4 of module M00001.
Step 6: D-Fructose 1,6-bisphosphate => D-Fructose 6-phosphate. D-Fructose 1,6-bisphosphate + H2O <=> D-Fructose 6-phosphate + Orthophosphate (R00762, EC 3.1.3.11). Catalysed by fructose-1,6-bisphosphatase I: fbp (GSU1651).
Step 7: D-Fructose 6-phosphate + D-Glyceraldehyde 3-phosphate <=> D-Erythrose 4-phosphate + D-Xylulose 5-phosphate. Reaction R01067 (tklB, tklA, tkt), as in step 1 of module M00007.
Step 8: D-Erythrose 4-phosphate + Glycerone phosphate => Sedoheptulose 1,7-bisphosphate. Sedoheptulose 1,7-bisphosphate <=> Glycerone phosphate + D-Erythrose 4-phosphate (R01829, EC 4.1.2.13). Catalysed by fructose-bisphosphate aldolase, class II: GSU1193, GSU1245.
Step 9: From the product of step 7: D-Erythrose 4-phosphate + D-Fructose 6-phosphate <=> Sedoheptulose 7-phosphate + D-Glyceraldehyde 3-phosphate. Reaction R08575 (GSU2977), as in step 2 of module M00007.
Step 10: From the product of step 8: Sedoheptulose 1,7-bisphosphate => Sedoheptulose 7-phosphate. Reaction R01845. No gene is listed for this step.
Step 11: Sedoheptulose 7-phosphate + D-Glyceraldehyde 3-phosphate <=> D-Ribose 5-phosphate + D-Xylulose 5-phosphate. Reaction R01641 (tklB, tklA, tkt), as in step 3 of module M00007.
Step 12: D-Ribose 5-phosphate <=> D-Ribulose 5-phosphate. Reaction R01056 (rpiB), as in step 5 of module M00007.
Step 13: From the product of step 11: D-Xylulose 5-phosphate <=> D-Ribulose 5-phosphate. Reaction R01529 (rpe), as in step 4 of module M00007.
Step 14: D-Ribulose 5-phosphate => D-Ribulose 1,5-bisphosphate. Reaction R01523. No gene is listed for this step.

Reductive acetyl-CoA pathway (Wood-Ljungdahl pathway) (module M00377, partly present)
Step 1: CO2 <=> CO. CO + H2O + 2 Oxidized ferredoxin <=> CO2 + 2 Reduced ferredoxin + 2 H+ (R07157, EC 1.2.7.4). Catalysed by anaerobic carbon-monoxide dehydrogenase iron sulfur subunit: GSU1238, cooF (GSU2096); anaerobic carbon-monoxide dehydrogenase catalytic subunit: cooS (GSU2098).
Step 2: From the substrate of step 1: CO2 => Formate. Formate + NADP+ <=> CO2 + NADPH + H+ (R00134, EC 1.17.1.10). Catalysed by formate dehydrogenase (NADP+) alpha subunit: sfrA (GSU0509); formate dehydrogenase (NADP+) beta subunit: sfrB (GSU0510).
Step 3: Formate + Tetrahydrofolate => 10-Formyltetrahydrofolate. Reaction R00943. No gene is listed for this step.
Step 4: 10-Formyltetrahydrofolate => 5,10-Methenyltetrahydrofolate. 5,10-Methenyltetrahydrofolate + H2O <=> 10-Formyltetrahydrofolate + H+ (R01655, EC 3.5.4.9). Catalysed by methylenetetrahydrofolate dehydrogenase (NADP+) / methenyltetrahydrofolate cyclohydrolase: folD-1 (GSU0215), folD-2 (GSU0862).
Step 5: 5,10-Methenyltetrahydrofolate => 5,10-Methylenetetrahydrofolate. 5,10-Methylenetetrahydrofolate + NADP+ <=> 5,10-Methenyltetrahydrofolate + NADPH (R01220, EC 1.5.1.5). Catalysed by methylenetetrahydrofolate dehydrogenase (NADP+) / methenyltetrahydrofolate cyclohydrolase: folD-1, folD-2.
Step 6: 5,10-Methylenetetrahydrofolate => 5-Methyltetrahydrofolate. 5-Methyltetrahydrofolate + NAD+ <=> 5,10-Methylenetetrahydrofolate + NADH + H+ (R07168, EC 1.5.1.54). Catalysed by methylenetetrahydrofolate reductase (NADH): metF-1 (GSU0860).
Step 7: CO + 5-Methyltetrahydrofolate => Tetrahydrofolate + Acetyl-CoA. Reaction R02289 then R08433 or R10243. No gene is listed for this step.

Propanoyl-CoA metabolism, propanoyl-CoA => succinyl-CoA (module M00741, partly present)
Step 1: Propanoyl-CoA => (S)-Methylmalonyl-CoA. Reaction R01859. No gene is listed for this step.
Step 2: (S)-Methylmalonyl-CoA => (R)-Methylmalonyl-CoA. (R)-Methylmalonyl-CoA <=> (S)-Methylmalonyl-CoA (R02765, EC 5.1.99.1). Catalysed by methylmalonyl-CoA/ethylmalonyl-CoA epimerase: mceE (GSU3303).
Step 3: (R)-Methylmalonyl-CoA <=> Succinyl-CoA (R00833, EC 5.4.99.2). Catalysed by methylmalonyl-CoA mutase, N-terminal domain: GSU3302; methylmalonyl-CoA mutase, C-terminal domain: GSU1578.

Further reactions
Acetyl-CoA => Malonyl-CoA. ATP + Acetyl-CoA + HCO3- <=> ADP + Orthophosphate + Malonyl-CoA (R00742, EC 6.4.1.2). Catalysed by acetyl-CoA carboxylase, biotin carboxylase subunit: accC (GSU2019); acetyl-CoA carboxylase carboxyl transferase subunit alpha: accA (GSU1402); acetyl-CoA carboxylase carboxyl transferase subunit beta: accD (GSU2370); acetyl-CoA carboxylase biotin carboxyl carrier protein: accB (GSU2020).
Crotonoyl-CoA <=> (S)-3-Hydroxybutanoyl-CoA. (S)-3-Hydroxybutanoyl-CoA <=> Crotonoyl-CoA + H2O (R03026, EC 4.2.1.150). Catalysed by short-chain-enoyl-CoA hydratase: GSU1377.
(2S)-Ethylmalonyl-CoA <=> (2R)-Ethylmalonyl-CoA (R09979, EC 5.1.99.1). Catalysed by methylmalonyl-CoA/ethylmalonyl-CoA epimerase: mceE.
Glycine => L-Serine. 5,10-Methylenetetrahydrofolate + Glycine + H2O <=> Tetrahydrofolate + L-Serine (R00945, EC 2.1.2.1). Catalysed by glycine hydroxymethyltransferase: glyA (GSU1607).
Hydroxypyruvate => D-Glycerate. D-Glycerate + NAD+ <=> Hydroxypyruvate + NADH + H+ (R01388, EC 1.1.1.29). Catalysed by glycerate dehydrogenase: hprA (GSU1672).
(S)-Malate <=> Pyruvate. (S)-Malate + NAD+ <=> Pyruvate + CO2 + NADH + H+ (R00214, EC 1.1.1.38). Catalysed by malate dehydrogenase (oxaloacetate-decarboxylating): mleA (GSU2308).
Coenzyme M 7-mercaptoheptanoylthreonine-phosphate heterodisulfide => Coenzyme B + Coenzyme M. Coenzyme B + Coenzyme M + 2 Oxidized ferredoxin <=> Coenzyme M 7-mercaptoheptanoylthreonine-phosphate heterodisulfide + 2 Reduced ferredoxin + 2 H+ (R11931, EC 1.8.7.3). Catalysed by heterodisulfide reductase subunit A2: hdrA (GSU0090); heterodisulfide reductase subunit B2: hdrB (GSU0091); heterodisulfide reductase subunit C2: hdrC (GSU0092).
Coenzyme M 7-mercaptoheptanoylthreonine-phosphate heterodisulfide => Coenzyme B + Coenzyme M. Coenzyme B + Coenzyme M + 2 Coenzyme F420 + 2 Reduced ferredoxin + 2 H+ <=> Coenzyme M 7-mercaptoheptanoylthreonine-phosphate heterodisulfide + 2 Reduced coenzyme F420 + 2 Oxidized ferredoxin (R11928, EC 1.8.98.4). Catalysed by heterodisulfide reductase subunit A2: hdrA; heterodisulfide reductase subunit B2: hdrB; heterodisulfide reductase subunit C2: hdrC.
Coenzyme M 7-mercaptoheptanoylthreonine-phosphate heterodisulfide => Coenzyme B + Coenzyme M. Coenzyme B + Coenzyme M + 2 Reduced ferredoxin + 2 H+ <=> Coenzyme M 7-mercaptoheptanoylthreonine-phosphate heterodisulfide + 2 Oxidized ferredoxin + 2 Hydrogen (R11943, EC 1.8.98.5). Catalysed by heterodisulfide reductase subunit A2: hdrA; heterodisulfide reductase subunit B2: hdrB; heterodisulfide reductase subunit C2: hdrC; F420-non-reducing hydrogenase large subunit: mvhL (GSU2419); F420-non-reducing hydrogenase iron-sulfur subunit: hdrG (GSU0089); F420-non-reducing hydrogenase small subunit: mvhS (GSU2418).
Coenzyme M 7-mercaptoheptanoylthreonine-phosphate heterodisulfide => Coenzyme B + Coenzyme M. Coenzyme B + Coenzyme M + 2 Reduced ferredoxin + 2 CO2 + 2 H+ <=> Coenzyme M 7-mercaptoheptanoylthreonine-phosphate heterodisulfide + 2 Oxidized ferredoxin + 2 Formate (R11944, EC 1.8.98.6). Catalysed by formate dehydrogenase (coenzyme F420) beta subunit: hdrD (GSU0088); heterodisulfide reductase subunit A2: hdrA; heterodisulfide reductase subunit B2: hdrB; heterodisulfide reductase subunit C2: hdrC; F420-non-reducing hydrogenase iron-sulfur subunit: hdrG.
3-Phospho-D-glycerate => 3-Phosphonooxypyruvate. 3-Phospho-D-glycerate + NAD+ <=> 3-Phosphonooxypyruvate + NADH + H+ (R01513, EC 1.1.1.95). Catalysed by D-3-phosphoglycerate dehydrogenase / 2-oxoglutarate reductase: serA (GSU1198).
D-Ribose 5-phosphate <=> 5-Phospho-alpha-D-ribose 1-diphosphate. ATP + D-Ribose 5-phosphate <=> AMP + 5-Phospho-alpha-D-ribose 1-diphosphate (R01049, EC 2.7.6.1). Catalysed by ribose-phosphate pyrophosphokinase: prsA (GSU0661).
(Z)-But-2-ene-1,2,3-tricarboxylate <=> (2S,3R)-3-Hydroxybutane-1,2,3-tricarboxylate. (2S,3R)-3-Hydroxybutane-1,2,3-tricarboxylate <=> (Z)-But-2-ene-1,2,3-tricarboxylate + H2O (R04425, EC 4.2.1.99). Catalysed by aconitate hydratase 2 / 2-methylisocitrate dehydratase: acnB; aconitate hydratase A / 2-methylisocitrate dehydratase: acnA, GSU2445.
D-Glyceraldehyde => D-Glycerate. D-Glyceraldehyde + H2O + Oxidized ferredoxin <=> D-Glycerate + H+ + Reduced ferredoxin (R08571, EC 1.2.7.5). Catalysed by aldehyde:ferredoxin oxidoreductase: GSU0910, GSU2191.
D-Glyceraldehyde 3-phosphate => 3-Phospho-D-glycerate. D-Glyceraldehyde 3-phosphate + NADP+ + H2O <=> 3-Phospho-D-glycerate + NADPH + H+ (R01058, EC 1.2.1.9). Catalysed by glyceraldehyde-3-phosphate dehydrogenase (NADP+): GSU0818.
2-Oxoglutarate => Succinyl-CoA. 2-Oxoglutarate + CoA + NAD+ <=> Succinyl-CoA + CO2 + NADH + H+ (R08549, EC 1.2.1.105). Catalysed by 2-oxoglutarate dehydrogenase E1 component: sucA; dihydrolipoyl dehydrogenase: lpdA-1, lpdA-2; 2-oxoglutarate dehydrogenase E2 component (dihydrolipoamide succinyltransferase): sucB.
alpha-D-Glucose 6-phosphate <=> beta-D-Fructose 6-phosphate (R02740, EC 5.3.1.9). Catalysed by glucose-6-phosphate isomerase: pgi.
L-Serine => Ammonia + Pyruvate. L-Serine <=> Pyruvate + Ammonia (R00220, EC 4.3.1.19). Catalysed by threonine dehydratase: tdcB (GSU0486).
Ammonia => Carbamoyl phosphate. ATP + Ammonia + HCO3- <=> ADP + Carbamoyl phosphate + H2O (R00150, EC 2.7.2.2). Catalysed by carbamate kinase: cpkA (GSU2487).
Formate => CO2. Formate + NAD+ <=> H+ + CO2 + NADH (R00519, EC 1.17.1.9). Catalysed by formate dehydrogenase major subunit: fdnG (GSU0777); formate dehydrogenase iron-sulfur subunit: fdnH (GSU0778).
Formate => CO2. Formate + Coenzyme F420 <=> CO2 + Reduced coenzyme F420 (R10797, EC 1.17.98.3). Catalysed by formate dehydrogenase (coenzyme F420) beta subunit: hdrD.

Modules complete in this genome
Cysteine biosynthesis, serine => cysteine (M00021)
Citrate cycle, first carbon oxidation, oxaloacetate => 2-oxoglutarate (M00010)
Citrate cycle, second carbon oxidation, 2-oxoglutarate => oxaloacetate (M00011)
Glycolysis, core module involving three-carbon compounds (M00002)
PRPP biosynthesis, ribose-5P => PRPP (M00005)
Glycolysis (Embden-Meyerhof pathway), glucose => pyruvate (M00001)
Pentose phosphate pathway, non-oxidative phase, fructose-6P => ribose-5P (M00007)
Citrate cycle (TCA cycle, Krebs cycle) (M00009)
Glycine cleavage system (M00621)
Phosphate acetyltransferase-acetate kinase pathway, acetyl-CoA => acetate (M00579)
Pyruvate oxidation, pyruvate => acetyl-CoA (M00307)
CAM (Crassulacean acid metabolism), light (M00169)
